Pathway: Metabolic pathways - Campylobacter jejuni subsp. jejuni 00-2426 (part 3 of 5)
KEGG pathway cjej01100
Organism: Campylobacter jejuni subsp. jejuni 00-2426 (Prokaryotes > Bacteria > Campylobacterota > Campylobacter)
The steps and any description are KEGG's general ones. This genome's genes are matched to them by orthology.

[Reductive citrate cycle (Arnon-Buchanan cycle) (module M00173, partly present)]
2) Pyruvate <=> Phosphoenolpyruvate. Reaction R00199 or R00206. No gene is listed for this step.
3) Phosphoenolpyruvate <=> Oxaloacetate. Reaction R00345. No gene is listed for this step.
Alternative to steps 2-3: Pyruvate <=> Oxaloacetate. ATP + Pyruvate + HCO3- <=> ADP + Orthophosphate + Oxaloacetate (R00344, EC 6.4.1.1). Catalysed by pyruvate carboxylase subunit A: N564_01004; pyruvate carboxylase subunit B: N564_00900.
4) Oxaloacetate <=> (S)-Malate. Reaction R00342 (N564_00518), as in step 10 of module M00009.
5) (S)-Malate <=> Fumarate. Reaction R01082 (fumC), as in step 9 of module M00009.
6) Fumarate <=> Succinate. Reaction R02164 (N564_00392, N564_00419, N564_00420, frdB, N564_00391), as in step 8 of module M00009.
7) Succinate <=> Succinyl-CoA. Reaction R00405 (N564_00520, sucC), as in step 7 of module M00009.
8) Succinyl-CoA <=> 2-Oxoglutarate. Reaction R01197 (N564_00522, N564_00523, oorD, oorC), as in the alternative to steps 4-5 of module M00009.
9) 2-Oxoglutarate <=> Isocitrate. Reaction R00267 (N564_00517), as in step 3 of module M00010.
10) Isocitrate <=> cis-Aconitate. Reaction R01900 (N564_00811), as in step 2 of module M00010.
11) cis-Aconitate <=> Citrate. Reaction R01325 (N564_00811), as in step 2 of module M00010.
12) Citrate <=> (3S)-Citryl-CoA. Reaction R01322. No gene is listed for this step.
13) (3S)-Citryl-CoA <=> Oxaloacetate + Acetyl-CoA. Reaction R00354. No gene is listed for this step.

[De novo purine biosynthesis, PRPP + glutamine => IMP (module M00048, partly present)]
1) 5-Phospho-alpha-D-ribose 1-diphosphate + L-Glutamine <=> 5-Phosphoribosylamine. 5-Phosphoribosylamine + Diphosphate + L-Glutamate <=> L-Glutamine + 5-Phospho-alpha-D-ribose 1-diphosphate + H2O (R01072, EC 2.4.2.14). Catalysed by amidophosphoribosyltransferase: N564_00189.
2) 5-Phosphoribosylamine <=> 5'-Phosphoribosylglycinamide. ATP + 5-Phosphoribosylamine + Glycine <=> ADP + Orthophosphate + 5'-Phosphoribosylglycinamide (R04144, EC 6.3.4.13). Catalysed by phosphoribosylamine---glycine ligase: N564_01214.
3) 5'-Phosphoribosylglycinamide <=> 5'-Phosphoribosyl-N-formylglycinamide. 10-Formyltetrahydrofolate + 5'-Phosphoribosylglycinamide <=> Tetrahydrofolate + 5'-Phosphoribosyl-N-formylglycinamide (R04325, EC 2.1.2.2). Catalysed by phosphoribosylglycinamide formyltransferase 1: N564_00180.
4) 5'-Phosphoribosyl-N-formylglycinamide <=> 2-(Formamido)-N1-(5'-phosphoribosyl)acetamidine. ATP + 5'-Phosphoribosyl-N-formylglycinamide + L-Glutamine + H2O <=> ADP + Orthophosphate + 2-(Formamido)-N1-(5'-phosphoribosyl)acetamidine + L-Glutamate (R04463, EC 6.3.5.3). Catalysed by phosphoribosylformylglycinamidine synthase subunit PurS: N564_00500; phosphoribosylformylglycinamidine synthase subunit PurQ / glutaminase: N564_00501; phosphoribosylformylglycinamidine synthase subunit PurL: N564_00926.
5) 2-(Formamido)-N1-(5'-phosphoribosyl)acetamidine <=> Aminoimidazole ribotide. ATP + 2-(Formamido)-N1-(5'-phosphoribosyl)acetamidine <=> ADP + Orthophosphate + Aminoimidazole ribotide (R04208, EC 6.3.3.1). Catalysed by phosphoribosylformylglycinamidine cyclo-ligase: N564_01520.
6) Aminoimidazole ribotide <=> 5-Carboxyamino-1-(5-phospho-D-ribosyl)imidazole. Reaction R07404. No gene is listed for this step.
7) 5-Carboxyamino-1-(5-phospho-D-ribosyl)imidazole <=> 1-(5-Phospho-D-ribosyl)-5-amino-4-imidazolecarboxylate (R07405, EC 5.4.99.18). Catalysed by 5-(carboxyamino)imidazole ribonucleotide mutase: N564_00686.
8) 1-(5-Phospho-D-ribosyl)-5-amino-4-imidazolecarboxylate <=> 1-(5'-Phosphoribosyl)-5-amino-4-(N-succinocarboxamide)-imidazole. ATP + 1-(5-Phospho-D-ribosyl)-5-amino-4-imidazolecarboxylate + L-Aspartate <=> ADP + Orthophosphate + 1-(5'-Phosphoribosyl)-5-amino-4-(N-succinocarboxamide)-imidazole (R04591, EC 6.3.2.6). Catalysed by phosphoribosylaminoimidazole-succinocarboxamide synthase: N564_00499.
9) 1-(5'-Phosphoribosyl)-5-amino-4-(N-succinocarboxamide)-imidazole <=> 1-(5'-Phosphoribosyl)-5-amino-4-imidazolecarboxamide. 1-(5'-Phosphoribosyl)-5-amino-4-(N-succinocarboxamide)-imidazole <=> Fumarate + 1-(5'-Phosphoribosyl)-5-amino-4-imidazolecarboxamide (R04559, EC 4.3.2.2). Catalysed by adenylosuccinate lyase: N564_00022.
10) 1-(5'-Phosphoribosyl)-5-amino-4-imidazolecarboxamide <=> 1-(5'-Phosphoribosyl)-5-formamido-4-imidazolecarboxamide. 10-Formyltetrahydrofolate + 1-(5'-Phosphoribosyl)-5-amino-4-imidazolecarboxamide <=> Tetrahydrofolate + 1-(5'-Phosphoribosyl)-5-formamido-4-imidazolecarboxamide (R04560, EC 2.1.2.3). Catalysed by phosphoribosylaminoimidazolecarboxamide formyltransferase / IMP cyclohydrolase: N564_00924.
11) 1-(5'-Phosphoribosyl)-5-formamido-4-imidazolecarboxamide <=> IMP. IMP + H2O <=> 1-(5'-Phosphoribosyl)-5-formamido-4-imidazolecarboxamide (R01127, EC 3.5.4.10). Catalysed by phosphoribosylaminoimidazolecarboxamide formyltransferase / IMP cyclohydrolase: N564_00924.

[Tetrahydrofolate biosynthesis, GTP => THF (module M00126, partly present)]
1) GTP <=> Formamidopyrimidine nucleoside triphosphate. Reaction R00428 (N564_00187, N564_00689), as in step 1 of module M00988.
2) Formamidopyrimidine nucleoside triphosphate <=> 2,5-Diaminopyrimidine nucleoside triphosphate. Reaction R05046 (N564_00187, N564_00689), as in step 2 of module M00988.
3) 2,5-Diaminopyrimidine nucleoside triphosphate <=> 2,5-Diamino-6-(5'-triphosphoryl-3',4'-trihydroxy-2'-oxopentyl)-amino-4-oxopyrimidine. Reaction R05048 (N564_00187, N564_00689), as in step 3 of module M00988.
4) 2,5-Diamino-6-(5'-triphosphoryl-3',4'-trihydroxy-2'-oxopentyl)-amino-4-oxopyrimidine <=> 7,8-Dihydroneopterin 3'-triphosphate. Reaction R04639 (N564_00187, N564_00689), as in step 4 of module M00988.
5) 7,8-Dihydroneopterin 3'-triphosphate <=> Dihydroneopterin phosphate. Reaction R04638. No gene is listed for this step.
6) Dihydroneopterin phosphate <=> 7,8-Dihydroneopterin. Reaction R04621. No gene is listed for this step.
7) 7,8-Dihydroneopterin <=> 6-(Hydroxymethyl)-7,8-dihydropterin. 7,8-Dihydroneopterin <=> Glycolaldehyde + 6-(Hydroxymethyl)-7,8-dihydropterin (R03504, EC 4.1.2.25). Catalysed by 7,8-dihydroneopterin aldolase/epimerase/oxygenase: N564_00340.
8) 6-(Hydroxymethyl)-7,8-dihydropterin <=> 6-Hydroxymethyl-7,8-dihydropterin diphosphate. ATP + 6-(Hydroxymethyl)-7,8-dihydropterin <=> AMP + 6-Hydroxymethyl-7,8-dihydropterin diphosphate (R03503, EC 2.7.6.3). Catalysed by 2-amino-4-hydroxy-6-hydroxymethyldihydropteridine diphosphokinase: N564_00061.
9) From the product of step 7: 6-(Hydroxymethyl)-7,8-dihydropterin <=> Dihydropteroate. 6-(Hydroxymethyl)-7,8-dihydropterin + 4-Aminobenzoate <=> Dihydropteroate + H2O (R03066, EC 2.5.1.15). Catalysed by dihydropteroate synthase: N564_00573.
10) From the product of step 8: 6-Hydroxymethyl-7,8-dihydropterin diphosphate <=> Dihydropteroate. 6-Hydroxymethyl-7,8-dihydropterin diphosphate + 4-Aminobenzoate <=> Diphosphate + Dihydropteroate (R03067, EC 2.5.1.15). Catalysed by dihydropteroate synthase: N564_00573.
11) Dihydropteroate <=> Dihydrofolate. ATP + Dihydropteroate + L-Glutamate <=> ADP + Orthophosphate + Dihydrofolate (R02237, EC 6.3.2.12, 6.3.2.17). Catalysed by dihydrofolate synthase / folylpolyglutamate synthase: N564_01055.
12) Dihydrofolate <=> Tetrahydrofolate. Reaction R00936 or R00939. No gene is listed for this step.

[KDO2-lipid A biosynthesis, Raetz pathway, LpxL-LpxM type (module M00060, partly present)]
1) UDP-N-acetyl-alpha-D-glucosamine <=> UDP-3-O-(3-hydroxytetradecanoyl)-N-acetylglucosamine. (3R)-3-Hydroxytetradecanoyl-[acyl-carrier protein] + UDP-N-acetyl-alpha-D-glucosamine <=> Acyl-carrier protein + UDP-3-O-(3-hydroxytetradecanoyl)-N-acetylglucosamine (R04567, EC 2.3.1.129). Catalysed by UDP-N-acetylglucosamine acyltransferase: N564_00259.
2) UDP-3-O-(3-hydroxytetradecanoyl)-N-acetylglucosamine <=> UDP-3-O-(3-hydroxytetradecanoyl)-D-glucosamine. UDP-3-O-(3-hydroxytetradecanoyl)-N-acetylglucosamine + H2O <=> UDP-3-O-(3-hydroxytetradecanoyl)-D-glucosamine + Acetate (R04587, EC 3.5.1.108). Catalysed by UDP-3-O-[3-hydroxymyristoyl] N-acetylglucosamine deacetylase: N564_00125.
3) UDP-3-O-(3-hydroxytetradecanoyl)-D-glucosamine <=> UDP-2,3-bis(3-hydroxytetradecanoyl)glucosamine. UDP-3-O-(3-hydroxytetradecanoyl)-D-glucosamine + (3R)-3-Hydroxytetradecanoyl-[acyl-carrier protein] <=> UDP-2,3-bis(3-hydroxytetradecanoyl)glucosamine + Acyl-carrier protein (R04550, EC 2.3.1.191). Catalysed by UDP-3-O-[3-hydroxymyristoyl] glucosamine N-acyltransferase: N564_00564.
4) UDP-2,3-bis(3-hydroxytetradecanoyl)glucosamine <=> Lipid X. UDP-2,3-bis(3-hydroxytetradecanoyl)glucosamine + H2O <=> UMP + Lipid X (R04549, EC 3.6.1.54). Catalysed by UDP-2,3-diacylglucosamine hydrolase: N564_00270.
5) UDP-2,3-bis(3-hydroxytetradecanoyl)glucosamine + Lipid X <=> Lipid A disaccharide. UDP-2,3-bis(3-hydroxytetradecanoyl)glucosamine + Lipid X <=> UDP + Lipid A disaccharide (R04606, EC 2.4.1.182). Catalysed by lipid-A-disaccharide synthase: N564_00272.
6) Lipid A disaccharide <=> 2,3,2'3'-Tetrakis(3-hydroxytetradecanoyl)-D-glucosaminyl-1,6-beta-D-glucosamine 1,4'-bisphosphate. ATP + Lipid A disaccharide <=> ADP + 2,3,2'3'-Tetrakis(3-hydroxytetradecanoyl)-D-glucosaminyl-1,6-beta-D-glucosamine 1,4'-bisphosphate (R04657, EC 2.7.1.130). Catalysed by tetraacyldisaccharide 4'-kinase: N564_00790.
7) 2,3,2'3'-Tetrakis(3-hydroxytetradecanoyl)-D-glucosaminyl-1,6-beta-D-glucosamine 1,4'-bisphosphate <=> 3-Deoxy-D-manno-octulosonyl-lipid IV(A). 2,3,2'3'-Tetrakis(3-hydroxytetradecanoyl)-D-glucosaminyl-1,6-beta-D-glucosamine 1,4'-bisphosphate + CMP-3-deoxy-D-manno-octulosonate <=> 3-Deoxy-D-manno-octulosonyl-lipid IV(A) + CMP (R04658, EC 2.4.99.12). Catalysed by 3-deoxy-D-manno-octulosonic-acid transferase: N564_00691.
8) 3-Deoxy-D-manno-octulosonyl-lipid IV(A) <=> KDO2-lipid IVA. 3-Deoxy-D-manno-octulosonyl-lipid IV(A) + CMP-3-deoxy-D-manno-octulosonate <=> KDO2-lipid IVA + CMP (R05074, EC 2.4.99.13). Catalysed by 3-deoxy-D-manno-octulosonic-acid transferase: N564_00691.
9) KDO2-lipid IVA <=> Lauroyl-KDO2-lipid IV(A). Dodecanoyl-[acyl-carrier protein] + KDO2-lipid IVA <=> Lauroyl-KDO2-lipid IV(A) + Acyl-carrier protein (R05146, EC 2.3.1.241). Catalysed by Kdo2-lipid IVA lauroyltransferase/acyltransferase: N564_01102.
10) Lauroyl-KDO2-lipid IV(A) <=> KDO2-lipid A. Reaction R05075. No gene is listed for this step.

[Riboflavin biosynthesis, plants and bacteria, GTP => riboflavin/FMN/FAD (module M00125, partly present)]
1) GTP <=> 2,5-Diamino-6-(5-phospho-D-ribosylamino)pyrimidin-4(3H)-one. GTP + 4 H2O <=> Formate + 2,5-Diamino-6-(5-phospho-D-ribosylamino)pyrimidin-4(3H)-one + 2 Orthophosphate (R00425, EC 3.5.4.25). Catalysed by GTP cyclohydrolase II: N564_00962; 3,4-dihydroxy 2-butanone 4-phosphate synthase / GTP cyclohydrolase II: N564_00560.
2) 2,5-Diamino-6-(5-phospho-D-ribosylamino)pyrimidin-4(3H)-one <=> 5-Amino-6-(5'-phosphoribosylamino)uracil. 2,5-Diamino-6-(5-phospho-D-ribosylamino)pyrimidin-4(3H)-one + H2O <=> 5-Amino-6-(5'-phosphoribosylamino)uracil + Ammonia (R03459, EC 3.5.4.26). Catalysed by diaminohydroxyphosphoribosylaminopyrimidine deaminase / 5-amino-6-(5-phosphoribosylamino)uracil reductase: N564_01613.
3) 5-Amino-6-(5'-phosphoribosylamino)uracil <=> 5-Amino-6-(5'-phospho-D-ribitylamino)uracil. 5-Amino-6-(5'-phospho-D-ribitylamino)uracil + NADP+ <=> 5-Amino-6-(5'-phosphoribosylamino)uracil + NADPH + H+ (R03458, EC 1.1.1.193). Catalysed by diaminohydroxyphosphoribosylaminopyrimidine deaminase / 5-amino-6-(5-phosphoribosylamino)uracil reductase: N564_01613.
4) 5-Amino-6-(5'-phospho-D-ribitylamino)uracil <=> 5-Amino-6-(1-D-ribitylamino)uracil. Reaction R07280. No gene is listed for this step.
5) New starting compound: D-Ribulose 5-phosphate <=> L-3,4-Dihydroxybutan-2-one 4-phosphate. D-Ribulose 5-phosphate <=> L-3,4-Dihydroxybutan-2-one 4-phosphate + Formate (R07281, EC 4.1.99.12). Catalysed by 3,4-dihydroxy 2-butanone 4-phosphate synthase / GTP cyclohydrolase II: N564_00560.
6) 5-Amino-6-(1-D-ribitylamino)uracil + L-3,4-Dihydroxybutan-2-one 4-phosphate <=> 6,7-Dimethyl-8-(D-ribityl)lumazine. 5-Amino-6-(1-D-ribitylamino)uracil + L-3,4-Dihydroxybutan-2-one 4-phosphate <=> 6,7-Dimethyl-8-(D-ribityl)lumazine + 2 H2O + Orthophosphate (R04457, EC 2.5.1.78). Catalysed by 6,7-dimethyl-8-ribityllumazine synthase: ribH (N564_00366).
7) 6,7-Dimethyl-8-(D-ribityl)lumazine <=> Riboflavin. 2 6,7-Dimethyl-8-(D-ribityl)lumazine <=> Riboflavin + 5-Amino-6-(1-D-ribitylamino)uracil (R00066, EC 2.5.1.9). Catalysed by riboflavin synthase: N564_01180.
8) Riboflavin <=> FMN. ATP + Riboflavin <=> ADP + FMN (R00549, EC 2.7.1.26). Catalysed by riboflavin kinase / FMN adenylyltransferase: N564_00577.
9) FMN <=> FAD. ATP + FMN <=> Diphosphate + FAD (R00161, EC 2.7.7.2). Catalysed by riboflavin kinase / FMN adenylyltransferase: N564_00577.

[Glycolysis (Embden-Meyerhof pathway), glucose => pyruvate (module M00001, partly present)]
1) alpha-D-Glucose <=> alpha-D-Glucose 6-phosphate. Reaction R01786 or R02189 or R09085. No gene is listed for this step.
2) alpha-D-Glucose 6-phosphate <=> D-Fructose 6-phosphate (R13199, EC 5.3.1.9). Catalysed by glucose-6-phosphate isomerase: N564_01526.
3) D-Fructose 6-phosphate <=> D-Fructose 1,6-bisphosphate. Reaction R00756 or R05805. No gene is listed for this step.
4) D-Fructose 1,6-bisphosphate <=> Glycerone phosphate + D-Glyceraldehyde 3-phosphate. Reaction R01068 (N564_00585), as in step 7 of module M00003.
5) Glycerone phosphate <=> D-Glyceraldehyde 3-phosphate. Reaction R01015 (N564_01398), as in step 6 of module M00003.
6) D-Glyceraldehyde 3-phosphate <=> 3-Phospho-D-glyceroyl phosphate. Reaction R01061 (N564_01400), as in step 5 of module M00003.
7) 3-Phospho-D-glyceroyl phosphate <=> 3-Phospho-D-glycerate. Reaction R01512 (pgk), as in step 4 of module M00003.
8) 3-Phospho-D-glycerate <=> 2-Phospho-D-glycerate. Reaction R01518 (N564_00415), as in step 3 of module M00003.
9) 2-Phospho-D-glycerate <=> Phosphoenolpyruvate. Reaction R00658 (eno), as in step 2 of module M00003.
10) Phosphoenolpyruvate <=> Pyruvate. ATP + Pyruvate <=> ADP + Phosphoenolpyruvate (R00200, EC 2.7.1.40). Catalysed by pyruvate kinase: N564_00375.

[Methionine biosynthesis, aspartate => homoserine => methionine (module M00017, partly present)]
1) L-Aspartate <=> 4-Phospho-L-aspartate. Reaction R00480 (N564_00570), as in step 1 of module M00016.
2) 4-Phospho-L-aspartate <=> L-Aspartate 4-semialdehyde. Reaction R02291 (N564_00990), as in step 2 of module M00016.
3) L-Aspartate 4-semialdehyde <=> L-Homoserine. Reaction R01773 (N564_00141), as in step 3 of module M00018. Alternatively: Reaction R01775 (N564_00141), as in step 3 of module M00018.
4) L-Homoserine <=> O-Succinyl-L-homoserine. Succinyl-CoA + L-Homoserine <=> CoA + O-Succinyl-L-homoserine (R01777, EC 2.3.1.46). Catalysed by homoserine O-succinyltransferase/O-acetyltransferase: N564_01722.
5) O-Succinyl-L-homoserine <=> L-Cystathionine. Reaction R03260. No gene is listed for this step.
6) From the product of step 3: L-Homoserine <=> O-Phospho-L-homoserine. Reaction R01771 (N564_00127), as in step 4 of module M00018.
7) O-Phospho-L-homoserine <=> L-Cystathionine. Reaction R13363. No gene is listed for this step.
8) L-Cystathionine <=> L-Homocysteine. L-Cystathionine + H2O <=> L-Homocysteine + Ammonia + Pyruvate (R01286, EC 4.4.1.13). Catalysed by cysteine-S-conjugate beta-lyase: N564_01389.
9) L-Homocysteine <=> L-Methionine. 5-Methyltetrahydropteroyltri-L-glutamate + L-Homocysteine <=> Tetrahydropteroyltri-L-glutamate + L-Methionine (R04405, EC 2.1.1.14). Catalysed by 5-methyltetrahydropteroyltriglutamate--homocysteine methyltransferase: N564_01164.

[C5 isoprenoid biosynthesis, non-mevalonate pathway (module M00096, partly present)]
1) D-Glyceraldehyde 3-phosphate + Pyruvate <=> 1-Deoxy-D-xylulose 5-phosphate. Pyruvate + D-Glyceraldehyde 3-phosphate <=> 1-Deoxy-D-xylulose 5-phosphate + CO2 (R05636, EC 2.2.1.7). Catalysed by 1-deoxy-D-xylulose-5-phosphate synthase: N564_00305.
2) 1-Deoxy-D-xylulose 5-phosphate <=> 2-C-Methyl-D-erythritol 4-phosphate. 2-C-Methyl-D-erythritol 4-phosphate + NADP+ <=> 1-Deoxy-D-xylulose 5-phosphate + NADPH + H+ (R05688, EC 1.1.1.267). Catalysed by 1-deoxy-D-xylulose-5-phosphate reductoisomerase: N564_01342.
3) 2-C-Methyl-D-erythritol 4-phosphate <=> 4-(Cytidine 5'-diphospho)-2-C-methyl-D-erythritol. 2-C-Methyl-D-erythritol 4-phosphate + CTP <=> 4-(Cytidine 5'-diphospho)-2-C-methyl-D-erythritol + Diphosphate (R05633, EC 2.7.7.60). Catalysed by 2-C-methyl-D-erythritol 4-phosphate cytidylyltransferase / 2-C-methyl-D-erythritol 2,4-cyclodiphosphate synthase: N564_01594.
4) 4-(Cytidine 5'-diphospho)-2-C-methyl-D-erythritol <=> 2-Phospho-4-(cytidine 5'-diphospho)-2-C-methyl-D-erythritol. 4-(Cytidine 5'-diphospho)-2-C-methyl-D-erythritol + ATP <=> 2-Phospho-4-(cytidine 5'-diphospho)-2-C-methyl-D-erythritol + ADP (R05634, EC 2.7.1.148). Catalysed by 4-diphosphocytidyl-2-C-methyl-D-erythritol kinase: N564_01072.
5) 2-Phospho-4-(cytidine 5'-diphospho)-2-C-methyl-D-erythritol <=> 2-C-Methyl-D-erythritol 2,4-cyclodiphosphate. 2-Phospho-4-(cytidine 5'-diphospho)-2-C-methyl-D-erythritol <=> 2-C-Methyl-D-erythritol 2,4-cyclodiphosphate + CMP (R05637, EC 4.6.1.12). Catalysed by 2-C-methyl-D-erythritol 4-phosphate cytidylyltransferase / 2-C-methyl-D-erythritol 2,4-cyclodiphosphate synthase: N564_01594.
6) 2-C-Methyl-D-erythritol 2,4-cyclodiphosphate <=> 1-Hydroxy-2-methyl-2-butenyl 4-diphosphate. 2-C-Methyl-D-erythritol 2,4-cyclodiphosphate + 2 Reduced ferredoxin <=> 1-Hydroxy-2-methyl-2-butenyl 4-diphosphate + H2O + 2 Oxidized ferredoxin (R08689, EC 1.17.7.1). Catalysed by (E)-4-hydroxy-3-methylbut-2-enyl-diphosphate synthase: N564_00669. Alternatively: 1-Hydroxy-2-methyl-2-butenyl 4-diphosphate + H2O + Oxidized flavodoxin <=> 2-C-Methyl-D-erythritol 2,4-cyclodiphosphate + Reduced flavodoxin (R10859, EC 1.17.7.3). Catalysed by (E)-4-hydroxy-3-methylbut-2-enyl-diphosphate synthase: N564_00669.
7) 1-Hydroxy-2-methyl-2-butenyl 4-diphosphate <=> Isopentenyl diphosphate. 1-Hydroxy-2-methyl-2-butenyl 4-diphosphate + 2 Reduced ferredoxin + 2 H+ <=> Isopentenyl diphosphate + 2 Oxidized ferredoxin + H2O (R05884, EC 1.17.7.4). Catalysed by 4-hydroxy-3-methylbut-2-en-1-yl diphosphate reductase: N564_00863.
8) Isopentenyl diphosphate <=> Dimethylallyl diphosphate. Reaction R01123. No gene is listed for this step.

[Thiamine biosynthesis, prokaryotes, AIR (+ DXP/tyrosine) => TMP/TPP (module M00127, partly present)]
1) Sulfur-carrier protein <=> Adenylyl-[sulfur-carrier protein]. Sulfur-carrier protein + ATP <=> Adenylyl-[sulfur-carrier protein] + Diphosphate (R07459, EC 2.7.7.73). Catalysed by sulfur carrier protein ThiS adenylyltransferase: N564_01013.
2) Adenylyl-[sulfur-carrier protein] <=> Thiocarboxy-[sulfur-carrier protein]. Reaction R07461. No gene is listed for this step.
3) New starting compound: L-Tyrosine <=> Iminoglycine. L-Tyrosine + S-Adenosyl-L-methionine + Reduced acceptor <=> Iminoglycine + 4-Cresol + 5'-Deoxyadenosine + L-Methionine + Acceptor (R10246, EC 4.1.99.19). Catalysed by 2-iminoacetate synthase: N564_01011.
4) 1-Deoxy-D-xylulose 5-phosphate + Iminoglycine + Thiocarboxy-[sulfur-carrier protein] <=> 2-[(2R,5Z)-2-Carboxy-4-methylthiazol-5(2H)-ylidene]ethyl phosphate. 1-Deoxy-D-xylulose 5-phosphate + Iminoglycine + Thiocarboxy-[sulfur-carrier protein] <=> 2-[(2R,5Z)-2-Carboxy-4-methylthiazol-5(2H)-ylidene]ethyl phosphate + Sulfur-carrier protein + 2 H2O (R10247, EC 2.8.1.10). Catalysed by thiazole synthase: N564_01012.
5) 2-[(2R,5Z)-2-Carboxy-4-methylthiazol-5(2H)-ylidene]ethyl phosphate <=> 2-(2-Carboxy-4-methylthiazol-5-yl)ethyl phosphate. Reaction R09977. No gene is listed for this step.
6) New starting compound: Aminoimidazole ribotide <=> 4-Amino-2-methyl-5-(phosphooxymethyl)pyrimidine. Aminoimidazole ribotide + S-Adenosyl-L-methionine <=> 4-Amino-2-methyl-5-(phosphooxymethyl)pyrimidine + 5'-Deoxyadenosine + L-Methionine + Formate + CO (R03472, EC 4.1.99.17). Catalysed by phosphomethylpyrimidine synthase: N564_00435.
7) 4-Amino-2-methyl-5-(phosphooxymethyl)pyrimidine <=> 4-Amino-5-hydroxymethyl-2-methylpyrimidine diphosphate. ATP + 4-Amino-2-methyl-5-(phosphooxymethyl)pyrimidine <=> ADP + 4-Amino-5-hydroxymethyl-2-methylpyrimidine diphosphate (R04509, EC 2.7.4.7). Catalysed by hydroxymethylpyrimidine/phosphomethylpyrimidine kinase: N564_01050.
8) 4-Amino-5-hydroxymethyl-2-methylpyrimidine diphosphate + 2-(2-Carboxy-4-methylthiazol-5-yl)ethyl phosphate <=> Thiamin monophosphate. 4-Amino-5-hydroxymethyl-2-methylpyrimidine diphosphate + 2-(2-Carboxy-4-methylthiazol-5-yl)ethyl phosphate <=> Thiamin monophosphate + Diphosphate + CO2 (R10712, EC 2.5.1.3). Catalysed by thiamine-phosphate pyrophosphorylase: N564_01010, N564_01049.
9) Thiamin monophosphate <=> Thiamin diphosphate. ATP + Thiamin monophosphate <=> ADP + Thiamin diphosphate (R00617, EC 2.7.4.16). Catalysed by thiamine-monophosphate kinase: N564_01451.

[De novo pyrimidine biosynthesis, glutamine (+ PRPP) => UMP (module M00051, partly present)]
1) L-Glutamine <=> Carbamoyl phosphate. 2 ATP + L-Glutamine + HCO3- + H2O <=> 2 ADP + Orthophosphate + L-Glutamate + Carbamoyl phosphate (R00575, EC 6.3.5.5). Catalysed by carbamoyl-phosphate synthase large subunit: carB (N564_00263); carbamoyl-phosphate synthase small subunit: N564_01487.
2) Carbamoyl phosphate <=> N-Carbamoyl-L-aspartate. Carbamoyl phosphate + L-Aspartate <=> Orthophosphate + N-Carbamoyl-L-aspartate (R01397, EC 2.1.3.2). Catalysed by aspartate carbamoyltransferase catalytic subunit: N564_01066.
3) N-Carbamoyl-L-aspartate <=> (S)-Dihydroorotate. (S)-Dihydroorotate + H2O <=> N-Carbamoyl-L-aspartate (R01993, EC 3.5.2.3). Catalysed by dihydroorotase: N564_00244, N564_01158.
4) (S)-Dihydroorotate <=> Orotate. (S)-Dihydroorotate + Quinone <=> Orotate + Hydroquinone (R01868, EC 1.3.5.2). Catalysed by dihydroorotate dehydrogenase: N564_00783.
5) Orotate + 5-Phospho-alpha-D-ribose 1-diphosphate <=> Orotidine 5'-phosphate. Orotidine 5'-phosphate + Diphosphate <=> Orotate + 5-Phospho-alpha-D-ribose 1-diphosphate (R01870, EC 2.4.2.10). Catalysed by orotate phosphoribosyltransferase: N564_00218.
6) Orotidine 5'-phosphate <=> UMP. Orotidine 5'-phosphate <=> UMP + CO2 (R00965, EC 4.1.1.23). Catalysed by orotidine-5'-phosphate decarboxylase: N564_00364.

[Arginine biosynthesis, glutamate => acetylcitrulline => arginine (module M00845, partly present)]
1) L-Glutamate <=> N-Acetyl-L-glutamate. Acetyl-CoA + L-Glutamate <=> CoA + N-Acetyl-L-glutamate (R00259, EC 2.3.1.1). Catalysed by N-acetylglutamate synthase: N564_00210.
2) N-Acetyl-L-glutamate <=> N-Acetyl-L-glutamate 5-phosphate. ATP + N-Acetyl-L-glutamate <=> ADP + N-Acetyl-L-glutamate 5-phosphate (R02649, EC 2.7.2.8). Catalysed by acetylglutamate kinase: N564_00211.
3) N-Acetyl-L-glutamate 5-phosphate <=> N-Acetyl-L-glutamate 5-semialdehyde. N-Acetyl-L-glutamate 5-semialdehyde + Orthophosphate + NADP+ <=> N-Acetyl-L-glutamate 5-phosphate + NADPH + H+ (R03443, EC 1.2.1.38). Catalysed by N-acetyl-gamma-glutamyl-phosphate reductase: argC (N564_00209).
4) N-Acetyl-L-glutamate 5-semialdehyde <=> N-Acetylornithine. N-Acetylornithine + 2-Oxoglutarate <=> N-Acetyl-L-glutamate 5-semialdehyde + L-Glutamate (R02283, EC 2.6.1.11). Catalysed by acetylornithine/N-succinyldiaminopimelate aminotransferase: N564_00212.
5) N-Acetylornithine + Carbamoyl phosphate <=> N-Acetyl-L-citrulline. Reaction R07245. No gene is listed for this step.
6) N-Acetyl-L-citrulline <=> L-Citrulline. Reaction R09107. No gene is listed for this step.
7) L-Citrulline + L-Aspartate <=> N-(L-Arginino)succinate. Reaction R01954 (N564_00650), as in step 2 of module M00844.
8) N-(L-Arginino)succinate <=> L-Arginine + Fumarate. Reaction R01086 (N564_00898), as in step 3 of module M00844.

[Pyrimidine deoxyribonucleotide biosynthesis, UDP => dTTP (module M00938, partly present)]
1) UDP <=> dUDP. Reaction R02018 (N564_00023, N564_00216), as in step 7 of module M00053.
2) dUDP <=> dUTP. Reaction R02331 (N564_00316), as in step 8 of module M00053.
3) dUTP <=> dUMP. Reaction R02100. No gene is listed for this step.
4) dUMP <=> dTMP. 5,10-Methylenetetrahydrofolate + dUMP + NADPH + H+ <=> Tetrahydrofolate + dTMP + NADP+ (R06613, EC 2.1.1.148). Catalysed by thymidylate synthase (FAD): N564_00025.
5) dTMP <=> dTDP. ATP + dTMP <=> ADP + dTDP (R02094, EC 2.7.4.9). Catalysed by dTMP kinase: N564_00745.
6) dTDP <=> dTTP. ATP + dTDP <=> ADP + dTTP (R02093, EC 2.7.4.6). Catalysed by nucleoside-diphosphate kinase: N564_00316.

[Pantothenate biosynthesis, valine/L-aspartate => pantothenate (module M00119, partly present)]
1) L-Valine <=> 3-Methyl-2-oxobutanoic acid. Reaction R01214 (N564_00254), as in step 5 of module M00019.
2) 3-Methyl-2-oxobutanoic acid <=> 2-Dehydropantoate. 5,10-Methylenetetrahydrofolate + 3-Methyl-2-oxobutanoic acid + H2O <=> Tetrahydrofolate + 2-Dehydropantoate (R01226, EC 2.1.2.11). Catalysed by 3-methyl-2-oxobutanoate hydroxymethyltransferase: N564_00282.
3) 2-Dehydropantoate <=> (R)-Pantoate. Reaction R02472. No gene is listed for this step.
4) New starting compound: L-Aspartate <=> beta-Alanine. L-Aspartate <=> beta-Alanine + CO2 (R00489, EC 4.1.1.11). Catalysed by aspartate 1-decarboxylase: N564_00280.
5) (R)-Pantoate + beta-Alanine <=> Pantothenate. ATP + (R)-Pantoate + beta-Alanine <=> AMP + Diphosphate + Pantothenate (R02473, EC 6.3.2.1). Catalysed by pantoate--beta-alanine ligase: N564_00281.

[Pyridoxal phosphate biosynthesis, erythrose-4P => pyridoxal-P (module M00124, partly present)]
1) D-Erythrose 4-phosphate <=> 4-Phospho-D-erythronate. Reaction R01825. No gene is listed for this step.
2) 4-Phospho-D-erythronate <=> 2-Oxo-3-hydroxy-4-phosphobutanoate. Reaction R04210. No gene is listed for this step.
3) 2-Oxo-3-hydroxy-4-phosphobutanoate <=> O-Phospho-4-hydroxy-L-threonine. O-Phospho-4-hydroxy-L-threonine + 2-Oxoglutarate <=> 2-Oxo-3-hydroxy-4-phosphobutanoate + L-Glutamate (R05085, EC 2.6.1.52). Catalysed by phosphoserine aminotransferase: N564_00310.
4) O-Phospho-4-hydroxy-L-threonine <=> 2-Amino-3-oxo-4-phosphonooxybutyrate. O-Phospho-4-hydroxy-L-threonine + NAD+ <=> 2-Amino-3-oxo-4-phosphonooxybutyrate + NADH + H+ (R05681, EC 1.1.1.262). Catalysed by 4-hydroxythreonine-4-phosphate dehydrogenase: N564_01202.
5) 2-Amino-3-oxo-4-phosphonooxybutyrate <=> 3-Amino-2-oxopropyl phosphate. 2-Amino-3-oxo-4-phosphonooxybutyrate <=> 3-Amino-2-oxopropyl phosphate + CO2 (R07406, EC 1.1.1.262). Catalysed by 4-hydroxythreonine-4-phosphate dehydrogenase: N564_01202.
6) 3-Amino-2-oxopropyl phosphate <=> Pyridoxine phosphate. 3-Amino-2-oxopropyl phosphate + 1-Deoxy-D-xylulose 5-phosphate <=> Pyridoxine phosphate + Orthophosphate + 2 H2O (R05838, EC 2.6.99.2). Catalysed by pyridoxine 5-phosphate synthase: N564_01201.
7) Pyridoxine phosphate <=> Pyridoxal phosphate. Reaction R00278. No gene is listed for this step.

[Adenine ribonucleotide degradation, AMP => Urate (module M00958, partly present)]
1) AMP <=> IMP. Reaction R00181. No gene is listed for this step.
2) IMP <=> Inosine. IMP + H2O <=> Inosine + Orthophosphate (R01126, EC 3.1.3.5). Catalysed by 5'/3'-nucleotidase: N564_00277.
3) From the substrate of step 1: AMP <=> Adenosine. AMP + H2O <=> Adenosine + Orthophosphate (R00183, EC 3.1.3.5). Catalysed by 5'/3'-nucleotidase: N564_00277.
4) Adenosine <=> Inosine. Adenosine + H2O <=> Inosine + Ammonia (R01560, EC 3.5.4.4). Catalysed by purine-nucleoside/S-methyl-5'-thioadenosine phosphorylase / adenosine deaminase: N564_01179.
5) Inosine <=> Hypoxanthine. Inosine + Orthophosphate <=> Hypoxanthine + alpha-D-Ribose 1-phosphate (R01863, EC 2.4.2.1). Catalysed by purine-nucleoside/S-methyl-5'-thioadenosine phosphorylase / adenosine deaminase: N564_01179.
6) Hypoxanthine <=> Xanthine. Reaction R01768 or R01769. No gene is listed for this step.
7) Xanthine <=> Urate. Reaction R02103 or R02107. No gene is listed for this step.

[Tyrosine biosynthesis, chorismate => HPP => tyrosine (module M00025, partly present)]
1) Chorismate <=> Prephenate (R01715, EC 5.4.99.5). Catalysed by chorismate mutase / prephenate dehydratase: N564_00300.
2) Prephenate <=> 3-(4-Hydroxyphenyl)pyruvate. Prephenate + NAD+ <=> 3-(4-Hydroxyphenyl)pyruvate + CO2 + NADH + H+ (R01728, EC 1.3.1.12). Catalysed by prephenate dehydrogenase: N564_00123.
3) 3-(4-Hydroxyphenyl)pyruvate <=> L-Tyrosine. L-Tyrosine + 2-Oxoglutarate <=> 3-(4-Hydroxyphenyl)pyruvate + L-Glutamate (R00734, EC 2.6.1.1, 2.6.1.9). Catalysed by aspartate aminotransferase: N564_00741; histidinol-phosphate aminotransferase: N564_00301, N564_02385.

[C10-C20 isoprenoid biosynthesis, bacteria (module M00364, partly present)]
1) Dimethylallyl diphosphate + Isopentenyl diphosphate <=> Geranyl diphosphate. Dimethylallyl diphosphate + Isopentenyl diphosphate <=> Diphosphate + Geranyl diphosphate (R01658, EC 2.5.1.1). Catalysed by geranylgeranyl diphosphate synthase, type II: N564_01635.
2) Geranyl diphosphate + Isopentenyl diphosphate <=> trans,trans-Farnesyl diphosphate. Geranyl diphosphate + Isopentenyl diphosphate <=> Diphosphate + trans,trans-Farnesyl diphosphate (R02003, EC 2.5.1.10). Catalysed by geranylgeranyl diphosphate synthase, type II: N564_01635.
3) trans,trans-Farnesyl diphosphate + Isopentenyl diphosphate <=> Geranylgeranyl diphosphate. trans,trans-Farnesyl diphosphate + Isopentenyl diphosphate <=> Diphosphate + Geranylgeranyl diphosphate (R02061, EC 2.5.1.29). Catalysed by geranylgeranyl diphosphate synthase, type II: N564_01635.

[C1-unit interconversion, prokaryotes (module M00140, partly present)]
1) Tetrahydrofolate <=> 5,10-Methylenetetrahydrofolate. 5,10-Methylenetetrahydrofolate + Glycine + H2O <=> Tetrahydrofolate + L-Serine (R00945, EC 2.1.2.1). Catalysed by glycine hydroxymethyltransferase: glyA (N564_00385).
2) 5,10-Methylenetetrahydrofolate <=> 5,10-Methenyltetrahydrofolate. 5,10-Methylenetetrahydrofolate + NADP+ <=> 5,10-Methenyltetrahydrofolate + NADPH (R01220, EC 1.5.1.5). Catalysed by methylenetetrahydrofolate dehydrogenase (NADP+) / methenyltetrahydrofolate cyclohydrolase: N564_00830.
3) 5,10-Methenyltetrahydrofolate <=> 10-Formyltetrahydrofolate. 5,10-Methenyltetrahydrofolate + H2O <=> 10-Formyltetrahydrofolate + H+ (R01655, EC 3.5.4.9). Catalysed by methylenetetrahydrofolate dehydrogenase (NADP+) / methenyltetrahydrofolate cyclohydrolase: N564_00830.
4) 10-Formyltetrahydrofolate <=> Tetrahydrofolate. Reaction R00943. No gene is listed for this step.
